One subsystem of SRR9274739.asm1 (Gibbons-Lab/2021_microbiome_course_data), a genome-scale metabolic model of an organism or community that the file does not name: 4 reactions and 1 gene.
The model file names no subsystems; reactions are grouped by the subsystem or pathway that their identifiers have in BiGG, VMH, KEGG or MetaCyc, so a group may be only a fragment of its pathway.

reaction | equation | compartment | EC | gene rule | PMID
Cadmium  Cd2  transport out via proton antiport  cytosolexternal | Cadmium [cytosol] + H+ [periplasm] => Cadmium [extracellular space] + H+ [cytosol] | several | - | k141_60_25 | -
Cadmium  Cd2  transport out via proton antiport  periplasmexternal | Cadmium [periplasm] + H+ [periplasm] => Cadmium [extracellular space] + H+ [cytosol] | several | - | k141_60_25 | -
Zinc  Zn2  transport out via proton antiport  cytosolexternal | H+ [periplasm] + Zinc [cytosol] => H+ [cytosol] + Zinc [extracellular space] | several | - | k141_60_25 | -
Zinc  Zn2  transport out via proton antiport  periplasmexternal | H+ [periplasm] + Zinc [periplasm] => H+ [cytosol] + Zinc [extracellular space] | several | - | k141_60_25 | -

Subsystem: Heavy Metal Tolerance